Cardiolipin Biosynthesis CL(10:0/i-12:0/a-17:0/i-21:0) (SMP0180409)

Organism: Homo sapiens
Category: Metabolite Pathway / Metabolic

Summary:
Cardiolipin (CL) is an important component of the inner mitochondrial membrane where it constitutes about 20% of the total lipid composition. It is essential for the optimal function of numerous enzymes that are involved in mitochondrial energy metabolism (Wikipedia). Cardiolipin biosynthesis occurs mainly in the mitochondria, but there also exists an alternative synthesis route for CDP-diacylglycerol that takes place in the endoplasmic reticulum. This second route may supplement this pathway. All membrane-localized enzymes are coloured dark green in the image. First, dihydroxyacetone phosphate (or glycerone phosphate) from glycolysis is used by the cytosolic enzyme glycerol-3-phosphate dehydrogenase [NAD(+)] to synthesize sn-glycerol 3-phosphate. Second, the mitochondrial outer membrane enzyme glycerol-3-phosphate acyltransferase esterifies an acyl-group to the sn-1 position of sn-glycerol 3-phosphate to form 1-acyl-sn-glycerol 3-phosphate (lysophosphatidic acid or LPA). Third, the enzyme 1-acyl-sn-glycerol-3-phosphate acyltransferase converts LPA into phosphatidic acid (PA or 1,2-diacyl-sn-glycerol 3-phosphate) by esterifying an acyl-group to the sn-2 position of the glycerol backbone. PA is then transferred to the inner mitochondrial membrane to continue cardiolipin synthesis. Fourth, magnesium-dependent phosphatidate cytidylyltransferase catalyzes the conversion of PA into CDP-diacylglycerol. Fifth, CDP-diacylglycerol--glycerol-3-phosphate 3-phosphatidyltransferase synthesizes phosphatidylglycerophosphate (PGP). Sixth, phosphatidylglycerophosphatase and protein-tyrosine phosphatase dephosphorylates PGP to form phosphatidylglycerol (PG). Last, cardiolipin synthase catalyzes the synthesis of cardiolipin by transferring a phosphatidyl group from a second CDP-diacylglycerol to PG. It requires a divalent metal cation cofactor.

Proteins:
Glycerol-3-phosphate dehydrogenase [NAD(+)], cytoplasmic (GPD1, P21695); 1-Acyl-sn-glycerol-3-phosphate acyltransferase epsilon (AGPAT5, Q9NUQ2); Phosphatidate cytidylyltransferase 2 (CDS2, O95674); CDP-diacylglycerol--glycerol-3-phosphate 3-phosphatidyltransferase, mitochondrial (PGS1, Q32NB8); Phosphatidylglycerophosphatase and protein-tyrosine phosphatase 1 (PTPMT1, Q8WUK0); Cardiolipin synthase (CRLS1, Q9UJA2); Glycerol-3-phosphate acyltransferase

Genes in the diagram:
GPAM

Metabolites:
CDP-DG(a-17:0/i-21:0); Coenzyme A; Cytidine monophosphate; Cytidine triphosphate; Decanoyl-CoA; Dihydroxyacetone phosphate; Glycerol 3-phosphate; Hydrogen Ion; Isododecanoyl-CoA; LysoPA(10:0/0:0); NAD; NADH; PA(10:0/i-12:0); PG(16:0/16:0); Phosphate; Pyrophosphate; Water

Reactions among these elements:
1. Dihydroxyacetone phosphate + NADH => Glycerol 3-phosphate + NAD; catalyst: Glycerol-3-phosphate dehydrogenase [NAD(+)], cytoplasmic (GPD1)
2. Decanoyl-CoA + Glycerol 3-phosphate => Coenzyme A + LysoPA(10:0/0:0); catalyst: Glycerol-3-phosphate acyltransferase (GPAM), glycerol-3-phosphate acyltransferase
3. LysoPA(10:0/0:0) + Isododecanoyl-CoA => Coenzyme A + PA(10:0/i-12:0); catalyst: 1-Acyl-sn-glycerol-3-phosphate acyltransferase epsilon

References:
PMID 16678169, PMID 21173190, PMID 22409430, PMID 18238778, PMID 16460752, PMID 24549054, PMID 7772607, PMID 14702039, PMID 17974005